AGORA 1.03 Cellulosilyticum lentocellum DSM 5427: Tyrosine metabolism
Organism: Cellulosilyticum lentocellum DSM 5427
4 reactions and 13 genes.

- 3,4-Dihydroxymandelaldehyde + proton + Nicotinamide adenine dinucleotide - reduced <-> 3,4-Dihydroxyphenylethyleneglycol + Nicotinamide adenine dinucleotide in the cytosol. 3, 4-Dihydroxyphenylethyleneglycol:NAD+ Oxidoreductase (EC 1.1.1.1), encoded by g.2732.peg.2039 or g.2732.peg.2880 or g.2732.peg.3296 or g.2732.peg.307.
- Nicotinamide adenine dinucleotide + Prephenate -> 3-(4-hydroxyphenyl)pyruvate + carbon dioxide + Nicotinamide adenine dinucleotide - reduced in the cytosol. prephenate dehydrogenase (EC 1.3.1.12), encoded by g.2732.peg.3538.
- 2-Oxoglutarate + L-tyrosine <-> 3-(4-hydroxyphenyl)pyruvate + L-glutamate(1-) in the cytosol. Tyrosine Transaminase (EC 2.6.1.1, 2.6.1.5, 2.6.1.57), encoded by (g.2732.peg.749 or g.2732.peg.3654 or g.2732.peg.3085 or g.2732.peg.2708 or g.2732.peg.404 or g.2732.peg.3930 or g.2732.peg.1511) or g.2732.peg.3085 or (unknown gene and g.2732.peg.3836).
- Nicotinamide adenine dinucleotide phosphate + Prephenate -> 3-(4-hydroxyphenyl)pyruvate + carbon dioxide + Nicotinamide adenine dinucleotide phosphate - reduced in the cytosol. PrephenateNADP+ oxidoreductase(decarboxylating) (EC 1.3.1.13), encoded by g.2732.peg.3538.